A KEGG organism pathway
Organism: Aeromonas sp. CU5 (Prokaryotes > Bacteria > other Gammaproteobacteria > Aeromonas)
Genes are placed on KEGG's reference pathway by orthology. The organism may not use every step.

[Reactions]
* 3-Hydroxy-3-(4-methylpent-3-en-1-yl)glutaryl-CoA => 7-Methyl-3-oxo-6-octenoyl-CoA. 3-Hydroxy-3-(4-methylpent-3-en-1-yl)glutaryl-CoA <=> 7-Methyl-3-oxo-6-octenoyl-CoA + Acetate (R08090, EC 4.1.3.4). Catalysed by hydroxymethylglutaryl-CoA lyase: CK911_08015.
* 7-Methyl-3-oxo-6-octenoyl-CoA => 5-Methylhex-4-enoyl-CoA. 7-Methyl-3-oxo-6-octenoyl-CoA + CoA <=> 5-Methylhex-4-enoyl-CoA + Acetyl-CoA (R08091, EC 2.3.1.16). Catalysed by acetyl-CoA acyltransferase: fadI (CK911_05945), CK911_16775.
* (2E)-5-Methylhexa-2,4-dienoyl-CoA => 3-Hydroxy-5-methylhex-4-enoyl-CoA. (2E)-5-Methylhexa-2,4-dienoyl-CoA + H2O <=> 3-Hydroxy-5-methylhex-4-enoyl-CoA (R08093, EC 4.2.1.17). Catalysed by 3-hydroxyacyl-CoA dehydrogenase / enoyl-CoA hydratase / 3-hydroxybutyryl-CoA epimerase: fadJ (CK911_05950); 3-hydroxyacyl-CoA dehydrogenase / enoyl-CoA hydratase / 3-hydroxybutyryl-CoA epimerase / enoyl-CoA isomerase: fadB (CK911_16770).
* 3-Hydroxy-5-methylhex-4-enoyl-CoA => 5-Methyl-3-oxo-4-hexenoyl-CoA. 3-Hydroxy-5-methylhex-4-enoyl-CoA + NAD+ <=> 5-Methyl-3-oxo-4-hexenoyl-CoA + NADH + H+ (R08094, EC 1.1.1.35). Catalysed by 3-hydroxyacyl-CoA dehydrogenase / enoyl-CoA hydratase / 3-hydroxybutyryl-CoA epimerase: fadJ; 3-hydroxyacyl-CoA dehydrogenase / enoyl-CoA hydratase / 3-hydroxybutyryl-CoA epimerase / enoyl-CoA isomerase: fadB.
* 5-Methyl-3-oxo-4-hexenoyl-CoA => 3-Methylcrotonyl-CoA. 5-Methyl-3-oxo-4-hexenoyl-CoA + CoA <=> 3-Methylcrotonyl-CoA + Acetyl-CoA (R08095, EC 2.3.1.16). Catalysed by acetyl-CoA acyltransferase: fadI, CK911_16775.
* cis-2-Methyl-5-isopropylhexa-2,5-dienoyl-CoA => 3-Hydroxy-2,6-dimethyl-5-methylene-heptanoyl-CoA. cis-2-Methyl-5-isopropylhexa-2,5-dienoyl-CoA + H2O <=> 3-Hydroxy-2,6-dimethyl-5-methylene-heptanoyl-CoA (R06411, EC 4.2.1.17). Catalysed by 3-hydroxyacyl-CoA dehydrogenase / enoyl-CoA hydratase / 3-hydroxybutyryl-CoA epimerase: fadJ; 3-hydroxyacyl-CoA dehydrogenase / enoyl-CoA hydratase / 3-hydroxybutyryl-CoA epimerase / enoyl-CoA isomerase: fadB.
* trans-2-Methyl-5-isopropylhexa-2,5-dienoyl-CoA => 3-Hydroxy-2,6-dimethyl-5-methylene-heptanoyl-CoA. trans-2-Methyl-5-isopropylhexa-2,5-dienoyl-CoA + H2O <=> 3-Hydroxy-2,6-dimethyl-5-methylene-heptanoyl-CoA (R06412, EC 4.2.1.17). Catalysed by 3-hydroxyacyl-CoA dehydrogenase / enoyl-CoA hydratase / 3-hydroxybutyryl-CoA epimerase: fadJ; 3-hydroxyacyl-CoA dehydrogenase / enoyl-CoA hydratase / 3-hydroxybutyryl-CoA epimerase / enoyl-CoA isomerase: fadB.

Name of this pathway: Pinene, camphor and geraniol degradation - Aeromonas sp. CU5
KEGG pathway aem00907
Class: Metabolism > Metabolism of terpenoids and polyketides
